One subsystem of 76859.52 (emmamglass/Bacterial_Pathogens_GENRE_Database), a genome-scale metabolic model of Fusobacterium animalis: 4 reactions and 4 genes.
The model file names no subsystems; reactions are grouped by the subsystem or pathway that their identifiers have in BiGG, VMH, KEGG or MetaCyc, so a group may be only a fragment of its pathway.
Identifiers like sme:SMa0151 are KEGG genes, often of other species, which seem to stand in for this genome's matching genes.

1. Malonyl-CoA Decarboxylase, EC 4.1.1.9
   Malonyl-CoA + H+ => Acetyl-CoA + CO2  (cytosol)
   Genes: sme:SMa0151

2. Propanoyl-Coa:(Acceptor) 2,3-Oxidoreductase, EC 1.3.99.3
   FADH2 + Acrylyl-CoA => FAD + Propionyl-CoA  (cytosol)
   Genes: psyt:DSAG12_01122

3. L-Aspartate 1-Carboxy-Lyase (Beta-Alanine-Forming), EC 4.1.1.11, 4.1.1.15
   L-Aspartate + H+ => beta-Alanine + CO2  (cytosol)
   Genes: fus:HMPREF0409_00729

4. 3-aminopropanal:NAD+ oxidoreductase, EC 1.2.1.-, 1.2.1.19, 1.2.1.3
   3-Aminopropanal + H2O + NAD <=> NADH + 2 H+ + beta-Alanine  (cytosol)
   Genes: fus:HMPREF0409_00162

Subsystem: beta-Alanine metabolism